The Consensus Genome-Scale Metabolic Model of Yeast (hongzhonglu/digital_cell_course): Fatty acid ester pathway
Organism: Saccharomyces cerevisiae S288C
15 reactions and 19 genes.

reaction | equation | compartment | EC | gene rule | PMID
r_4651: pyruvate decarboxylase (aldedyde-forming) | 2-oxobutanoate + H+ => CO2 + propanal | cytoplasm | 4.1.1.1 | PDC6 [YGR087C] or PDC1 [YLR044C] or PDC5 [YLR134W] | -
r_4652: aldehyde dehydrogenase (1-propanol, NAD) | H+ + NADH + propanal => NAD + propanol | cytoplasm | 1.1.1.-, 1.1.1.1, 1.1.1.284 | ADH5 [YBR145W] or SFA1 [YDL168W] or ADH1 [YOL086C] | -
r_4654: aldehyde dehydrogenase (1-propanol, NADP) | H+ + NADPH + propanal => NADP(+) + propanol | cytoplasm | 1.1.1.-, 1.1.1.2 | ADH7 [YCR105W] or YPR1 [YDR368W] or ADH6 [YMR318C] | -
r_4678: aldehyde dehydrogenase | H2O + NAD + propanal <=> H+ + NADH + propionate | cytoplasm | 1.2.1.5 | ALD2 [YMR170C] or ALD3 [YMR169C] or ALD4 [YOR374W] | -
r_4653: aldehyde dehydrogenase (1-propanol, NAD) | H+ + NADH + propanal => NAD + propanol | mitochondrion | 1.1.1.1 | ADH4 [YGL256W] or ADH3 [YMR083W] | -
r_4661: aldehyde dehydrogenase (methionol, NAD) | H+ + NADH + methional => NAD + methionol | cytoplasm | 1.1.1.-, 1.1.1.1, 1.1.1.284 | ADH5 [YBR145W] or SFA1 [YDL168W] or ADH1 [YOL086C] | -
r_4662: aldehyde dehydrogenase (methionol, NAD) | H+ + NADH + methional => NAD + methionol | mitochondrion | 1.1.1.1 | ADH4 [YGL256W] or ADH3 [YMR083W] | -
r_4663: aldehyde dehydrogenase (methionol, NADP) | H+ + NADPH + methional => NADP(+) + methionol | cytoplasm | 1.1.1.-, 1.1.1.2 | ADH7 [YCR105W] or YPR1 [YDR368W] or ADH6 [YMR318C] | -
r_4669: pyruvate decarboxylase (hydroxy-phenyl) | 3-(4-hydroxyphenyl)pyruvate + H+ => CO2 + (4-hydroxyphenyl)acetaldehyde | cytoplasm | 4.1.1.1 | PDC6 [YGR087C] or PDC1 [YLR044C] or PDC5 [YLR134W] | -
r_4670: aldehyde dehydrogenase (tyrosol, NAD) | H+ + NADH + (4-hydroxyphenyl)acetaldehyde => NAD + tyrosol | cytoplasm | 1.1.1.-, 1.1.1.1, 1.1.1.284 | ADH5 [YBR145W] or SFA1 [YDL168W] or ADH1 [YOL086C] | -
r_4672: aldehyde dehydrogenase (tyrosol, NADP) | H+ + NADPH + (4-hydroxyphenyl)acetaldehyde => NADP(+) + tyrosol | cytoplasm | 1.1.1.-, 1.1.1.2 | ADH7 [YCR105W] or YPR1 [YDR368W] or ADH6 [YMR318C] | -
r_4671: aldehyde dehydrogenase (tyrosol, NAD) | H+ + NADH + (4-hydroxyphenyl)acetaldehyde => NAD + tyrosol | mitochondrion | 1.1.1.1 | ADH4 [YGL256W] or ADH3 [YMR083W] | -
r_4679: short-chain-fatty-acid-CoA ligase (propionate) | ATP + CoA + propionate <=> AMP + diphosphate + propionyl-CoA | peroxisome | 6.2.1.3 | FAA1 [YOR317W] or FAA2 [YER015W] or FAA3 [YIL009W] or FAA4 [YMR246W] | -
r_4718: isobutyraldehyde dehydrogenase, c | H2O + isobutyraldehyde + NAD <=> 2 H+ + NADH + isobutyrate | cytoplasm | 1.2.1.3 | ALD4 [YOR374W] or ALD6 [YPL061W] | -
r_4719: 2-methylbutanal dehydrogenase, c | 2-methylbutanal + H2O + NAD <=> 2 H+ + NADH + 2-methylbutyrate | cytoplasm | 1.2.1.3 | ALD4 [YOR374W] or ALD6 [YPL061W] | -

Genes: PDC6, PDC1, PDC5, ADH5, SFA1, ADH1, ADH4, ADH3, ADH7, YPR1, ADH6, ALD2, ALD3, ALD4, FAA1, FAA2, FAA3, FAA4, ALD6